AGORA2 Sarcina nov ERR2230149: Methionine and cysteine metabolism
Organism: Sarcina nov ERR2230149
14 reactions and 16 genes.

reaction | equation | compartment | EC | gene rule | PMID
METSOXR1r: L-methionine-S-oxide reductase, reversible | L-Methionine Sulfoxide + Reduced thioredoxin ⇌ H2O + L-methionine + Oxidized thioredoxin | cytosol | 1.8.4.13, 1.8.4.14 | ERR2230149.contigs.RAST.CDS.829 | -
METAT: Methionine Adenosyltransferase | ATP + H2O + L-methionine → S-Adenosyl-L-methionine + phosphate + Diphosphate | cytosol | 2.5.1.6 | ERR2230149.contigs.RAST.CDS.2962 | -
AMETDNAMT: S-Adenosyl-L-methionine DNA cytosine-5--methyltransferase | S-Adenosyl-L-methionine + DNA cytosine → S-Adenosyl-L-homocysteine + DNA 5-methylcytosine + H+ | cytosol | - | ERR2230149.contigs.RAST.CDS.631 | -
AHC: Adenosylhomocysteinase | S-Adenosyl-L-homocysteine + H2O ⇌ Adenosine + L-homocysteine | cytosol | 3.3.1.1 | ERR2230149.contigs.RAST.CDS.1255 | -
CYSTS: Cystathionine Beta-Synthase | L-homocysteine + L-serine → L-cystathionine + H2O | cytosol | 4.2.1.22 | ERR2230149.contigs.RAST.CDS.629 | -
CYSTGL: Cystathionine G-Lyase | L-cystathionine + H2O → 2-Oxobutanoate + L-cysteine + Ammonium | cytosol | 4.4.1.1 | ERR2230149.contigs.RAST.CDS.630 | -
CYSDS: Cysteine Desulfhydrase | L-cysteine + H2O → Hydrogen sulfide + Ammonium + Pyruvate | cytosol | 4.4.1.1 | ERR2230149.contigs.RAST.CDS.630 | -
CYSS: cysteine synthase | O-Acetyl-L-serine + Hydrogen sulfide → Acetate + L-cysteine + H+ | cytosol | 2.5.1.47 | ERR2230149.contigs.RAST.CDS.2105 | -
CYSS3r: cysteine synthase (Thiosulfate) | O-Acetyl-L-serine + Reduced thioredoxin + thiosulfate(2-) ⇌ Acetate + L-cysteine + H+ + Sulfite + Oxidized thioredoxin | cytosol | 2.5.1.47 | ERR2230149.contigs.RAST.CDS.2105 | -
METSr: 5-MethyltetrahydrofolateL-homocysteine S-methyltransferase | 5-Methyltetrahydrofolate + L-homocysteine ⇌ H+ + L-methionine + 5,6,7,8-Tetrahydrofolate | cytosol | 2.1.1.13 | ERR2230149.contigs.RAST.CDS.2206 | -
AHCYSNS_r: S-adenosylhomocysteine nucleosidase reversible | S-Adenosyl-L-homocysteine + H2O ⇌ Adenine + S-Ribosyl-L-homocysteine | cytosol | 3.2.2.9 | (ERR2230149.contigs.RAST.CDS.1858 or ERR2230149.contigs.RAST.CDS.772) and (ERR2230149.contigs.RAST.CDS.1858 or ERR2230149.contigs.RAST.CDS.772) | -
RHCCE: S-ribosylhomocysteine cleavage enzyme | S-Ribosyl-L-homocysteine → 4,5-dihydroxy-2,3-pentanedione + L-homocysteine | cytosol | 4.4.1.21 | ERR2230149.contigs.RAST.CDS.628 | -
SERATi: Serine acetyltransferase (EC 2.3.1.30) | Acetyl-CoA + L-serine → O-Acetyl-L-serine + CoA | cytosol | 2.3.1.30 | ERR2230149.contigs.RAST.CDS.2104 | -
r0060: L-Serine Ammonia-Lyase Ec:4.3.1.17 | L-serine → Ammonium + Pyruvate | cytosol | 4.3.1.17 | (ERR2230149.contigs.RAST.CDS.202 or ERR2230149.contigs.RAST.CDS.1795) and (ERR2230149.contigs.RAST.CDS.203 or ERR2230149.contigs.RAST.CDS.1796) | -

Genes: ERR2230149.contigs.RAST.CDS.1255, ERR2230149.contigs.RAST.CDS.1858, ERR2230149.contigs.RAST.CDS.772, ERR2230149.contigs.RAST.CDS.631, ERR2230149.contigs.RAST.CDS.630, ERR2230149.contigs.RAST.CDS.2105, ERR2230149.contigs.RAST.CDS.629, ERR2230149.contigs.RAST.CDS.2962, ERR2230149.contigs.RAST.CDS.829, ERR2230149.contigs.RAST.CDS.2206, ERR2230149.contigs.RAST.CDS.628, ERR2230149.contigs.RAST.CDS.2104, ERR2230149.contigs.RAST.CDS.202, ERR2230149.contigs.RAST.CDS.1795, ERR2230149.contigs.RAST.CDS.203, ERR2230149.contigs.RAST.CDS.1796